Pathway: Teichoic acid biosynthesis - Treponema sp. OMZ 803
KEGG pathway trp00552
Organism: Treponema sp. OMZ 803 (Prokaryotes > Bacteria > Spirochaetota > Treponema)
Genes are placed on KEGG's reference pathway by orthology. The organism may not use every step.
Only part of this genome's gene assignments is listed here.
Class: Metabolism > Glycan biosynthesis and metabolism

[Reactions]
  di-trans,poly-cis-Undecaprenyl diphosphate => di-trans,poly-cis-Undecaprenyl phosphate. di-trans,poly-cis-Undecaprenyl diphosphate + H2O <=> di-trans,poly-cis-Undecaprenyl phosphate + Orthophosphate (R05627, EC 3.6.1.27). Catalysed by undecaprenyl-diphosphatase: ABH09_11485.
